One subsystem of bin9_IDBA_re-assembly_contigs.fa_assembly.RAST.mdl (vicru93/Community-scale-metabolic-modelling-in-AD), a genome-scale metabolic model of an organism or community that the file does not name: 12 reactions and 5 genes.
The model file names no subsystems; reactions are grouped by the subsystem or pathway that their identifiers have in BiGG, VMH, KEGG or MetaCyc, so a group may be only a fragment of its pathway.

1. dimethyallyl diphosphate:NADP+ oxidoreductase, EC 1.17.1.2
   NADPH + H+ + 1-Hydroxy-2-methyl-2-butenyl 4-diphosphate → H2O + NADP + DMAPP  (cytosol)
   Genes: bin9_IDBA_re-assembly_contigs.fa_assembly.RAST.CDS.1802

2. Dimethylallyl-diphosphate:isopentenyl-diphosphate, EC 2.5.1.1
   Isopentenyldiphosphate + DMAPP → Geranyldiphosphate + PPi + H+  (cytosol)

3. Geranyl-diphosphate:isopentenyl-diphosphate geranyltrans-transferase, EC 2.5.1.10
   Isopentenyldiphosphate + Geranyldiphosphate → PPi + H+ + Farnesyldiphosphate  (cytosol)

4. (2E,6E)-farnesyl-diphosphate:isopentenyl-diphosphate farnesyltranstransferase (adding 3 isopentenyl units), EC 2.5.1.83
   3 Isopentenyldiphosphate + Farnesyldiphosphate → 3 PPi + 3 H+ + all-trans-Hexaprenyl diphosphate  (cytosol)

5. 1-Deoxy-D-xylulose-5-phosphate isomeroreductase, EC 1.1.1.267
   NADP + 2-C-methyl-D-erythritol4-phosphate ⇌ NADPH + H+ + 1-deoxy-D-xylulose5-phosphate  (cytosol)
   Genes: bin9_IDBA_re-assembly_contigs.fa_assembly.RAST.CDS.1858_mRNA and bin9_IDBA_re-assembly_contigs.fa_assembly.RAST.CDS.1404_mRNA and bin9_IDBA_re-assembly_contigs.fa_assembly.RAST.CDS.1858 and bin9_IDBA_re-assembly_contigs.fa_assembly.RAST.CDS.1404

6. 1-hydroxy-2-methyl-2-(E)-butenyl 4-diphosphate reductase (dmpp), EC 1.17.1.2
   NADH + H+ + 1-Hydroxy-2-methyl-2-butenyl 4-diphosphate → H2O + NAD + DMAPP  (cytosol)
   Genes: bin9_IDBA_re-assembly_contigs.fa_assembly.RAST.CDS.1802

7. isopentenyl-diphosphate:NAD+ oxidoreductase, EC 1.17.1.2
   NADH + H+ + 1-Hydroxy-2-methyl-2-butenyl 4-diphosphate → H2O + NAD + Isopentenyldiphosphate  (cytosol)
   Genes: bin9_IDBA_re-assembly_contigs.fa_assembly.RAST.CDS.1802

8. (2E,6E)-farnesyl-diphosphate:isopentenyl-diphosphate cistransferase (adding 8 isopentenyl units), EC 2.5.1.31
   7 Isopentenyldiphosphate + trans,trans,cis-Geranylgeranyl diphosphate → 7 PPi + 7 H+ + Bactoprenyl diphosphate  (cytosol)

9. isopentenyl-diphosphate:NAD(P)+ oxidoreductase, EC 1.17.1.2
   NADPH + H+ + 1-Hydroxy-2-methyl-2-butenyl 4-diphosphate → H2O + NADP + Isopentenyldiphosphate  (cytosol)
   Genes: bin9_IDBA_re-assembly_contigs.fa_assembly.RAST.CDS.1802

10. CTP: 2-C-Methyl-D-erythritol 4-phosphate cytidylyltransferase, EC 2.7.7.60
   CTP + 2-C-methyl-D-erythritol4-phosphate → PPi + 4--cytidine5-diphospho-2-C-methyl-D-erythritol  (cytosol)

11. ATP:4-(Cytidine 5'-diphospho)-2-C-methyl-D-erythritol 2-phosphotransferase, EC 2.7.1.148
   4--cytidine5-diphospho-2-C-methyl-D-erythritol + ATP → ADP + H+ + 2-phospho-4--cytidine5-diphospho-2-C-methyl-D-erythritol  (cytosol)

12. 2-Phospho-4-(cytidine 5'-diphospho)-2-C-methyl-D-erythritol CMP-lyase (cyclizing), EC 4.6.1.12
   2-phospho-4--cytidine5-diphospho-2-C-methyl-D-erythritol → CMP + 2-C-methyl-D-erythritol2-4-cyclodiphosphate  (cytosol)

Genes: bin9_IDBA_re-assembly_contigs.fa_assembly.RAST.CDS.1802, bin9_IDBA_re-assembly_contigs.fa_assembly.RAST.CDS.1858_mRNA, bin9_IDBA_re-assembly_contigs.fa_assembly.RAST.CDS.1404_mRNA, bin9_IDBA_re-assembly_contigs.fa_assembly.RAST.CDS.1858, bin9_IDBA_re-assembly_contigs.fa_assembly.RAST.CDS.1404

Subsystem: Terpenoid backbone biosynthesis